Cardiolipin Biosynthesis CL(18:0/20:2(11Z,14Z)/18:1(9Z)/20:4(5Z,8Z,11Z,14Z)) (SMP0213046)

Organism: Homo sapiens
Category: Metabolite Pathway / Metabolic

Reactions among these elements
1. Dihydroxyacetone phosphate + NADH => Glycerol 3-phosphate + NAD; catalysed by Glycerol-3-phosphate dehydrogenase [NAD(+)], cytoplasmic (GPD1)
2. LysoPA(18:0/0:0) + Eicosadienoyl-CoA => Coenzyme A + PA(18:0/20:2(11Z,14Z)); catalysed by 1-Acyl-sn-glycerol-3-phosphate acyltransferase epsilon

Proteins
Glycerol-3-phosphate dehydrogenase [NAD(+)], cytoplasmic (GPD1, P21695); 1-Acyl-sn-glycerol-3-phosphate acyltransferase epsilon (AGPAT5, Q9NUQ2); Phosphatidate cytidylyltransferase 2 (CDS2, O95674); CDP-diacylglycerol--glycerol-3-phosphate 3-phosphatidyltransferase, mitochondrial (PGS1, Q32NB8); Phosphatidylglycerophosphatase and protein-tyrosine phosphatase 1 (PTPMT1, Q8WUK0); Cardiolipin synthase (CRLS1, Q9UJA2); Glycerol-3-phosphate acyltransferase

Genes in the diagram
GPAM

Metabolites
CDP-DG(18:1(9Z)/20:4(5Z,8Z,11Z,14Z)); Coenzyme A; Cytidine monophosphate; Cytidine triphosphate; Dihydroxyacetone phosphate; Eicosadienoyl-CoA; Glycerol 3-phosphate; Heptadecanoyl-CoA; Hydrogen Ion; LysoPA(18:0/0:0); NAD; NADH; PA(18:0/20:2(11Z,14Z)); PG(16:0/16:0); Phosphate; Pyrophosphate; Water

Description
Cardiolipin (CL) is an important component of the inner mitochondrial membrane where it constitutes about 20% of the total lipid composition. It is essential for the optimal function of numerous enzymes that are involved in mitochondrial energy metabolism (Wikipedia). Cardiolipin biosynthesis occurs mainly in the mitochondria, but there also exists an alternative synthesis route for CDP-diacylglycerol that takes place in the endoplasmic reticulum. This second route may supplement this pathway. All membrane-localized enzymes are coloured dark green in the image. First, dihydroxyacetone phosphate (or glycerone phosphate) from glycolysis is used by the cytosolic enzyme glycerol-3-phosphate dehydrogenase [NAD(+)] to synthesize sn-glycerol 3-phosphate. Second, the mitochondrial outer membrane enzyme glycerol-3-phosphate acyltransferase esterifies an acyl-group to the sn-1 position of sn-glycerol 3-phosphate to form 1-acyl-sn-glycerol 3-phosphate (lysophosphatidic acid or LPA). Third, the enzyme 1-acyl-sn-glycerol-3-phosphate acyltransferase converts LPA into phosphatidic acid (PA or 1,2-diacyl-sn-glycerol 3-phosphate) by esterifying an acyl-group to the sn-2 position of the glycerol backbone. PA is then transferred to the inner mitochondrial membrane to continue cardiolipin synthesis. Fourth, magnesium-dependent phosphatidate cytidylyltransferase catalyzes the conversion of PA into CDP-diacylglycerol. Fifth, CDP-diacylglycerol--glycerol-3-phosphate 3-phosphatidyltransferase synthesizes phosphatidylglycerophosphate (PGP). Sixth, phosphatidylglycerophosphatase and protein-tyrosine phosphatase dephosphorylates PGP to form phosphatidylglycerol (PG). Last, cardiolipin synthase catalyzes the synthesis of cardiolipin by transferring a phosphatidyl group from a second CDP-diacylglycerol to PG. It requires a divalent metal cation cofactor.

References
PMID 16678169, PMID 21173190, PMID 22409430, PMID 18238778, PMID 24549054, PMID 7772607, PMID 14702039, PMID 17974005